One subsystem of Model Exported from COBRA Toolbox (emilpaulitz/PCM), a genome-scale metabolic model of Arabidopsis thaliana: 15 reactions and 1 gene.

1. PigmentPool (biomass)
   0.1305 beta-Carotene + [PR010401] Chlorophyll_a + 0.3212 [PR010401] Chlorophyll_b + 0.0112 Zeaxanthin + 0.0112 Antheraxanthin + 0.1497 Lutein + 0.0596 neoxanthin + 0.0112 Violaxanthin + 0.1 epsilon-Carotene + 0.1 7,8-Dihydro-beta-carotene + 0.1 (3Z)-Phytochromobilin -> Pigments  (chloroplast)

2. BiomassRxn (biomass)
   5 H2O, water + 10 Adenosine 5-triphosphate + NAD+ + 6 NADPH + 2.5 O2, oxygen + Glucose + 5 H+, proton + Pigments + Proteins + Lipid + Starch, X+5 glucose units + Secondary metabolites and precursors prod. in chloroplast + Nucleotides lump metabolite -> 5 NADP+ + 10 Adenosine 5-diphosphate + 10 Orthophosphate  (chloroplast)

3. ProteinPool (biomass)
   0.252 L-Glutamyl-tRNA(Glu) + 0.301 L-Alanyl-tRNA + 0.262 L-Arginyl-tRNA(Arg) + 0.073 L-Cysteinyl-tRNA(Cys) + 0.267 Glycyl-tRNA(Gly) + 0.341 L-Seryl-tRNA(Ser) + 0.225 L-Lysyl-tRNA + 0.094 L-Methionyl-tRNA + 0.162 L-Asparaginyl-tRNA(Asn) + 0.194 L-Isoleucyl-tRNA(Ile) + 0.257 L-Valyl-tRNA(Val) + 0.209 L-Aspartyl-tRNA(Asp) + 0.105 L-Tyrosyl-tRNA(Tyr) + 0.502 L-Tryptophanyl-tRNA(Trp) + 0.122 L-Prolyl-tRNA(Pro) + 0.147 Glutaminyl-tRNA + 0.094 L-Histidyl-tRNA(His) + 0.377 L-Leucyl-tRNA + 0.156 L-Phenylalanyl-tRNA(Phe) + 0.192 L-Threonyl-tRNA(Thr) -> 0.252 tRNA(Glu) + Proteins + 0.301 tRNA(Ala) + 0.262 tRNA(Arg) + 0.073 tRNA(Cys) + 0.267 tRNA(Gly) + 0.341 tRNA(Ser) + 0.225 tRNA(Lys) + 0.094 tRNA(Met) + 0.162 tRNA(Asn) + 0.194 tRNA(Ile) + 0.257 tRNA(Val) + 0.209 tRNA(Asp) + 0.105 tRNA(Tyr) + 0.502 tRNA(Trp) + 0.122 tRNA(Pro) + 0.147 tRNA(Gln) + 0.094 tRNA(His) + 0.377 tRNA(Leu) + 0.156 tRNA(Phe) + 0.192 tRNA(Thr)  (chloroplast)

4. Magnesium Exchange
   Magnesium_cation [cytosol] <-> Magnesium_cation [chloroplast]

5. Convert general glucose to alpha-glucose
   Glucose -> alpha-D-Glucose  (chloroplast)

6. Convert general glucose to beta-glucose
   Glucose -> beta-D-Glucose  (chloroplast)

7. ATP pyrophosphohydrolase, EC 3.1.4.1, 3.6.1.8, 3.6.1.9
   H2O, water + Adenosine 5-triphosphate -> Diphosphate, Pyrophosphate + Adenosine 5-monophosphate + H+, proton  (chloroplast)
   Rhea 14245, 14246; KEGG R00087; MetaNetX MNXR145807

8. NADPH:NAD+ oxidoreductase, EC 1.6.1.1, 1.6.1.2, 1.6.1.3
   NAD+ + NADPH <-> NADH + NADP+  (chloroplast)
   Rhea 11692, 11693; KEGG R00112; MetaNetX MNXR101898

9. nucelotidePool (biomass)
   0.31 dATP + 0.18 dGTP + 0.16 dTTP + 0.19 dCTP + 0.16 dUTP <-> Nucleotides lump metabolite  (chloroplast)

10. Pool for B6 vitamers
   Pyridoxamine phosphate + Pyridoxal phosphate + Pyridoxine phosphate + Pyridoxine + Pyridoxal + Pyridoxamine <-> B6 vitamers  (chloroplast)
   Genes: PSEUDO

11. precursorPool (biomass)
   0.1 Glutathione [chloroplast] + 0.1 5,6,7,8-Tetrahydrofolate [chloroplast] + 0.1 Geranyl_diphosphate [chloroplast] + 0.1 Geranylgeranyl_diphosphate [chloroplast] + 0.1 Tetrahydropteroyltri-L-glutamate [chloroplast] + 0.1 Plastoquinone-9 [chloroplast] + 0.1 Xanthoxin [cytosol] + 0.1 4-Aminobenzoate; p-ABA [cytosol] + 0.1 trans-Zeatin riboside [cytosol] + 0.1 FMN; Riboflavin-5-phosphate [chloroplast] + 0.1 FAD; Flavin adenine dinucleotide [chloroplast] + 0.1 Riboflavin [cytosol] + 0.1 Thiamin monophosphate [chloroplast] + 0.1 S-Sulfo-L-cysteine [chloroplast] + 0.1 Phylloquinone [chloroplast] + 0.1 Isoprene [chloroplast] + 0.1 Isochorismate [cytosol] + 0.1 Strigol [cytosol] + 0.1 ent-Kaurene [cytosol] + 0.1 alpha-Tocopherol [cytosol] + B6 vitamers [chloroplast] + 0.1 Melatonin precursor export pseudo metabolite [chloroplast] <-> Secondary metabolites and precursors prod. in chloroplast [chloroplast]

Boundary reactions, chloroplast, leaves the system: H+, proton; H2O, water; (2E,4E,6E)-7-Hydroxy-4-methylhepta-2,4,6-trienal; beta-Ionone.

Subsystem: pseudo reaction